Pathway: Pinene, camphor and geraniol degradation - Vibrio sp. MA40-2
KEGG pathway via00907
Organism: Vibrio sp. MA40-2
Projected from a reference pathway through KEGG orthologs, so not all of it need apply to this organism.
Only part of this genome's gene assignments is listed here.
Class: Metabolism > Metabolism of terpenoids and polyketides

Reactions:
* 7-Methyl-3-oxo-6-octenoyl-CoA => 5-Methylhex-4-enoyl-CoA. 7-Methyl-3-oxo-6-octenoyl-CoA + CoA <=> 5-Methylhex-4-enoyl-CoA + Acetyl-CoA (R08091, EC 2.3.1.16). Catalysed by acetyl-CoA acyltransferase: fadI (ACLKML_07875), fadA (ACLKML_11860).
* 5-Methyl-3-oxo-4-hexenoyl-CoA => 3-Methylcrotonyl-CoA. 5-Methyl-3-oxo-4-hexenoyl-CoA + CoA <=> 3-Methylcrotonyl-CoA + Acetyl-CoA (R08095, EC 2.3.1.16). Catalysed by acetyl-CoA acyltransferase: fadI, fadA.
